One subsystem of Path2Models BMID000000140356, a genome-scale metabolic model of Azospirillum lipoferum (strain 4B): 14 reactions and 32 genes.
The model assigns no subsystems; reactions are grouped by the KEGG pathway of their KEGG reaction, so a group may be only a fragment of its pathway. Arrows are two-way because the pipeline did not curate directions.

1. O3-acetyl-L-serine:hydrogen-sulfide 2-amino-2-carboxyethyltransferase, EC 2.5.1.47, 2.5.1.49, 2.5.1.65, 4.2.99.8
   acetate + L-cysteine zwitterion <-> O-acetyl-L-serine zwitterion + hydrogen sulfide  (intracellular)
   Genes: AZOLI_1060 or AZOLI_1572 or AZOLI_2663 or AZOLI_p40592 or MetaCyc_GJAA_5633_MONOMER or MetaCyc_GJAA_453_MONOMER or MetaCyc_GJAA_984_MONOMER or MetaCyc_GJAA_1471_MONOMER or MetaCyc_GJAA_1685_MONOMER or MetaCyc_GJAA_2471_MONOMER

2. acetyl-CoA:L-serine O-acetyltransferase, EC 2.3.1.30
   CoA + O-acetyl-L-serine zwitterion <-> acetyl-CoA(4-) + L-serine  (intracellular)
   Genes: AZOLI_0542 or AZOLI_1974 or AZOLI_p10560 or AZOLI_p40607 or MetaCyc_GJAA_5647_MONOMER or MetaCyc_GJAA_506_MONOMER or MetaCyc_GJAA_1829_MONOMER

3. O4-succinyl-L-homoserine:hydrogen sulfide S-(3-amino-3-carboxypropyl)transferase, EC 2.5.1.-, 2.5.1.48, 4.2.99.9
   O-succinyl-L-homoserinate(1-) + hydrogen sulfide <-> homocysteine zwitterion + succinate(2-)  (intracellular)
   Genes: AZOLI_1613 or MetaCyc_GJAA_1509_MONOMER

4. hydrogen-sulfide:NADP+ oxidoreductase, EC 1.8.1.2, 1.8.2.2
   3 H2O + 3 NADP(+) + hydrogen sulfide <-> 3 H(+) + 3 NADPH + HSO(3)(-)  (intracellular)
   Genes: AZOLI_0775 or MetaCyc_GJAA_719_MONOMER

5. adenosine 3',5'-bisphosphate,sulfite:oxidized-thioredoxin oxidoreductase (3'-phosphoadenosine-5'-phosphosulfate -forming), EC 1.8.4.8
   H(+) + thioredoxin disulfide + adenosine 3',5'-bisphosphate + HSO(3)(-) <-> thioredoxin + 3'-phosphoadenosine-5'-phosphosulfate  (intracellular)
   Genes: AZOLI_0771 or MetaCyc_GJAA_716_MONOMER or MetaCyc_GJAA_719_MONOMER

6. ATP:adenylylsulfate 3'-phosphotransferase, EC 2.7.1.25
   H(+) + 3'-phosphoadenosine-5'-phosphosulfate + ADP <-> adenosine 5'-phosphosulfate + ATP  (intracellular)
   Genes: AZOLI_0769 or AZOLI_1313 or MetaCyc_GJAA_6132_MONOMER

7. ATP:sulfate adenylyltransferase, EC 2.7.7.4
   H(+) + ATP + sulfate <-> diphosphate(3-) + adenosine 5'-phosphosulfate  (intracellular)
   Genes: AZOLI_0769 or AZOLI_0770 or AZOLI_p60203 or MetaCyc_GJAA_715_MONOMER

8. 3'-Phospho-5'-adenylyl sulfate 3'-phosphohydrolase, EC 3.1.3.7
   H2O + 3'-phosphoadenosine-5'-phosphosulfate <-> adenosine 5'-phosphosulfate + phosphate  (intracellular)
   Genes: AZOLI_1313 or AZOLI_0769

9. ADP:sulfate adenylyltransferase, EC 2.7.7.5
   H(+) + sulfate + ADP <-> adenosine 5'-phosphosulfate + phosphate  (intracellular)
   Genes: AZOLI_0769 or AZOLI_0770 or AZOLI_p60203

10. Adenylylsulfate sulfohydrolase, EC 3.6.2.1
   H2O + adenosine 5'-phosphosulfate <-> 2 H(+) + AMP + sulfate  (intracellular)
   Genes: AZOLI_0769 or AZOLI_0770 or AZOLI_p60203

11. Sulfite:oxygen oxidoreductase, EC 1.8.3.1
   H2O + dioxygen + HSO(3)(-) <-> H(+) + hydrogen peroxide + sulfate  (intracellular)
   Genes: MetaCyc_GJAA_4686_MONOMER

12. Hydrogen-sulfide:ferredoxin oxidoreductase, EC 1.8.7.1
   8 H(+) + 3 reduced ferredoxin + HSO(3)(-) <-> 3 oxidized ferredoxin + 3 H2O + hydrogen sulfide  (intracellular)
   Genes: AZOLI_0775 or MetaCyc_GJAA_719_MONOMER

13. hydrogen-sulfide:acceptor oxidoreductase, EC 1.8.99.1
   3 H2O + hydrogen sulfide + an oxidized electron acceptor <-> 6 H(+) + AH2 + HSO(3)(-)  (intracellular)
   Genes: AZOLI_0775 or MetaCyc_GJAA_719_MONOMER

14. thiosulfate:cyanide sulfurtranserase, EC 2.8.1.1
   H(+) + hydrogen cyanide + trioxidosulfanidosulfate(1-) <-> H(+) + isothiocyanic acid + HSO(3)(-)  (intracellular)
   Genes: MetaCyc_GJAA_218_MONOMER or MetaCyc_GJAA_1461_MONOMER

Genes: AZOLI_0769, AZOLI_0770, AZOLI_p60203, MetaCyc_GJAA_715_MONOMER, AZOLI_1313, MetaCyc_GJAA_6132_MONOMER, AZOLI_1613, MetaCyc_GJAA_1509_MONOMER, AZOLI_1060, AZOLI_1572, AZOLI_2663, AZOLI_p40592, MetaCyc_GJAA_5633_MONOMER, MetaCyc_GJAA_453_MONOMER, MetaCyc_GJAA_984_MONOMER, MetaCyc_GJAA_1471_MONOMER, MetaCyc_GJAA_1685_MONOMER, MetaCyc_GJAA_2471_MONOMER, AZOLI_0542, AZOLI_1974, AZOLI_p10560, AZOLI_p40607, MetaCyc_GJAA_5647_MONOMER, MetaCyc_GJAA_506_MONOMER, MetaCyc_GJAA_1829_MONOMER, AZOLI_0771, MetaCyc_GJAA_716_MONOMER, MetaCyc_GJAA_719_MONOMER, AZOLI_0775, MetaCyc_GJAA_4686_MONOMER, MetaCyc_GJAA_218_MONOMER, MetaCyc_GJAA_1461_MONOMER

Subsystem: Sulfur metabolism